A KEGG organism pathway
Organism: Cajanus cajan (pigeon pea) (Eukaryotes > Plants > Eudicots > Pea family)
Genes are placed on KEGG's reference pathway by orthology. The organism may not use every step.

## Reaction sequence 1
Step 1: CO2 + D-Ribulose 1,5-bisphosphate => 3-Phospho-D-glycerate. D-Ribulose 1,5-bisphosphate + CO2 + H2O <=> 2 3-Phospho-D-glycerate (R00024, EC 4.1.1.39). Catalysed by ribulose-bisphosphate carboxylase large chain: rbcL (29293612); ribulose-bisphosphate carboxylase small chain: 109804839, 109808049, 109809089.
Step 2: 3-Phospho-D-glycerate <=> 3-Phospho-D-glyceroyl phosphate. ATP + 3-Phospho-D-glycerate <=> ADP + 3-Phospho-D-glyceroyl phosphate (R01512, EC 2.7.2.3). Catalysed by phosphoglycerate kinase: 109792930, 109792931, 109813257.
Step 3: 3-Phospho-D-glyceroyl phosphate <=> D-Glyceraldehyde 3-phosphate. D-Glyceraldehyde 3-phosphate + Orthophosphate + NAD+ <=> 3-Phospho-D-glyceroyl phosphate + NADH + H+ (R01061, EC 1.2.1.12). Catalysed by glyceraldehyde 3-phosphate dehydrogenase (phosphorylating): 109791482, 109796030, 109796067, 109796068, 109797918, 109809239, 109810086. Alternatively: D-Glyceraldehyde 3-phosphate + Orthophosphate + NADP+ <=> 3-Phospho-D-glyceroyl phosphate + NADPH + H+ (R01063, EC 1.2.1.13). Catalysed by glyceraldehyde-3-phosphate dehydrogenase (NADP+) (phosphorylating): 109791812, GAPB (109802348).
Step 4: D-Glyceraldehyde 3-phosphate <=> Glycerone phosphate (R01015, EC 5.3.1.1). Catalysed by triosephosphate isomerase (TIM): TIM (109797724), TPI (109806686).
Step 5: D-Glyceraldehyde 3-phosphate + Glycerone phosphate <=> D-Fructose 1,6-bisphosphate. D-Fructose 1,6-bisphosphate <=> Glycerone phosphate + D-Glyceraldehyde 3-phosphate (R01068, EC 4.1.2.13). Catalysed by fructose-bisphosphate aldolase, class I: PDE345 (109788498), 109790705, 109796970, 109798517, 109801978, 109805018, 109808965, 109818034.
Step 6: D-Fructose 1,6-bisphosphate => D-Fructose 6-phosphate. D-Fructose 1,6-bisphosphate + H2O <=> D-Fructose 6-phosphate + Orthophosphate (R00762, EC 3.1.3.11). Catalysed by fructose-1,6-bisphosphatase I: 109803600, 109805066, 109812546, HCEF1 (109814870), 109817292.
Step 7: D-Fructose 6-phosphate + D-Glyceraldehyde 3-phosphate <=> D-Erythrose 4-phosphate + D-Xylulose 5-phosphate (R01067, EC 2.2.1.1). Catalysed by transketolase: 109795928, 109815128.
Step 8: D-Erythrose 4-phosphate + Glycerone phosphate => Sedoheptulose 1,7-bisphosphate. Sedoheptulose 1,7-bisphosphate <=> Glycerone phosphate + D-Erythrose 4-phosphate (R01829, EC 4.1.2.13). Catalysed by fructose-bisphosphate aldolase, class I: PDE345, 109790705, 109796970, 109798517, 109801978, 109805018, 109808965, 109818034.
Step 9: From the product of step 7: D-Erythrose 4-phosphate + D-Fructose 6-phosphate <=> Sedoheptulose 7-phosphate + D-Glyceraldehyde 3-phosphate. Sedoheptulose 7-phosphate + D-Glyceraldehyde 3-phosphate <=> D-Erythrose 4-phosphate + D-Fructose 6-phosphate (R08575, EC 2.2.1.2). Catalysed by transaldolase: TRA2 (109802280), 109807827, 109813681.
Step 10: From the product of step 8: Sedoheptulose 1,7-bisphosphate => Sedoheptulose 7-phosphate. Sedoheptulose 1,7-bisphosphate + H2O <=> Sedoheptulose 7-phosphate + Orthophosphate (R01845, EC 3.1.3.37). Catalysed by sedoheptulose-bisphosphatase: SBPASE (109796066).
Step 11: Sedoheptulose 7-phosphate + D-Glyceraldehyde 3-phosphate <=> D-Ribose 5-phosphate + D-Xylulose 5-phosphate (R01641, EC 2.2.1.1). Catalysed by transketolase: 109795928, 109815128.
Step 12: D-Ribose 5-phosphate <=> D-Ribulose 5-phosphate (R01056, EC 5.3.1.6). Catalysed by ribose 5-phosphate isomerase A: RPI2 (109795167), EMB3119 (109795838), 109804557.
Step 13: From the product of step 11: D-Xylulose 5-phosphate <=> D-Ribulose 5-phosphate. D-Ribulose 5-phosphate <=> D-Xylulose 5-phosphate (R01529, EC 5.1.3.1). Catalysed by ribulose-phosphate 3-epimerase: RPE (109807605), 109817121, 109817122, 109817125.
Step 14: D-Ribulose 5-phosphate => D-Ribulose 1,5-bisphosphate. ATP + D-Ribulose 5-phosphate <=> ADP + D-Ribulose 1,5-bisphosphate (R01523, EC 2.7.1.19). Catalysed by phosphoribulokinase: PRK (109808802).

## Reaction sequence 2
Step 1: D-Ribulose 1,5-bisphosphate => 2-Phosphoglycolate + 3-Phospho-D-glycerate. D-Ribulose 1,5-bisphosphate + Oxygen <=> 3-Phospho-D-glycerate + 2-Phosphoglycolate (R03140, EC 4.1.1.39). Catalysed by ribulose-bisphosphate carboxylase large chain: rbcL; ribulose-bisphosphate carboxylase small chain: 109804839, 109808049, 109809089.
Step 2: 2-Phosphoglycolate => Glycolate. 2-Phosphoglycolate + H2O <=> Glycolate + Orthophosphate (R01334, EC 3.1.3.18). Catalysed by phosphoglycolate phosphatase: 109803045, PGLP2 (109803617).
Step 3: Glycolate + Oxygen <=> Glyoxylate + Hydrogen peroxide (R00475, EC 1.1.3.15). Catalysed by (S)-2-hydroxy-acid oxidase: 109789736, 109805567, 109819267.
Step 4: Hydrogen peroxide => Oxygen. 2 Hydrogen peroxide <=> Oxygen + 2 H2O (R00009, EC 1.11.1.6). Catalysed by catalase: 109800137, 109814601.
Step 5: From the product of step 3: Glyoxylate + L-Glutamate => 2-Oxoglutarate + Glycine. Glycine + 2-Oxoglutarate <=> Glyoxylate + L-Glutamate (R00372, EC 2.6.1.4, 2.6.1.44). Catalysed by alanine-glyoxylate transaminase / (R)-3-amino-2-methylpropionate-pyruvate transaminase: 109813650, 109816349, 109816350; alanine-glyoxylate transaminase / serine-glyoxylate transaminase / serine-pyruvate transaminase: AGT (109804881); glutamate--glyoxylate aminotransferase: AOAT2 (109800924).
* Alternative to step 5: Glyoxylate => Glycine. L-Alanine + Glyoxylate <=> Pyruvate + Glycine (R00369, EC 2.6.1.44). Catalysed by alanine-glyoxylate transaminase / (R)-3-amino-2-methylpropionate-pyruvate transaminase: 109813650, 109816349, 109816350; alanine-glyoxylate transaminase / serine-glyoxylate transaminase / serine-pyruvate transaminase: AGT; glutamate--glyoxylate aminotransferase: AOAT2.
Step 6: Glycine => L-Serine. 5,10-Methylenetetrahydrofolate + Glycine + H2O <=> Tetrahydrofolate + L-Serine (R00945, EC 2.1.2.1). Catalysed by glycine hydroxymethyltransferase: 109797011, SHM3 (109803507), 109803560, 109807918, 109808109, SHM1 (109818644), 109819146.
Step 7: L-Serine + Glyoxylate <=> Hydroxypyruvate + Glycine (R00588, EC 2.6.1.45). Catalysed by alanine-glyoxylate transaminase / serine-glyoxylate transaminase / serine-pyruvate transaminase: AGT.
Step 8: Hydroxypyruvate => D-Glycerate. D-Glycerate + NAD+ <=> Hydroxypyruvate + NADH + H+ (R01388, EC 1.1.1.29, 1.1.1.81). Catalysed by glycerate dehydrogenase: HPR (109796697); glyoxylate/hydroxypyruvate reductase: 109796136, 109798262, 109808564. Alternatively: D-Glycerate + NADP+ <=> Hydroxypyruvate + NADPH + H+ (R01392, EC 1.1.1.79, 1.1.1.81). Catalysed by glyoxylate/hydroxypyruvate reductase: 109796136, 109798262, 109808564; glyoxylate/succinic semialdehyde reductase: GLYR2 (109805841), 109808326.
Step 9: D-Glycerate => 3-Phospho-D-glycerate. ATP + D-Glycerate <=> ADP + 3-Phospho-D-glycerate (R01514, EC 2.7.1.31). Catalysed by D-glycerate 3-kinase: 109805485.
Step 10: From the product of step 7: Glycine => Ammonia. Glycine + Tetrahydrofolate + NAD+ <=> 5,10-Methylenetetrahydrofolate + Ammonia + CO2 + NADH + H+ (R01221, EC 1.4.1.27). Catalysed by glycine cleavage system P protein (glycine dehydrogenase): 109796115, 109811124; dihydrolipoyl dehydrogenase: 109793046, LPD1 (109808086), 109811008; glycine cleavage system T protein (aminomethyltransferase): 109804187, 109808775; glycine cleavage system H protein: 109800868, 109805426, 109807757.

## Reaction sequence 3
Step 1: beta-D-Glucose 6-phosphate => D-Glucono-1,5-lactone 6-phosphate. beta-D-Glucose 6-phosphate + NADP+ <=> D-Glucono-1,5-lactone 6-phosphate + NADPH + H+ (R02736, EC 1.1.1.363, 1.1.1.49). Catalysed by glucose-6-phosphate 1-dehydrogenase: 109789343, G6PD4 (109797097), 109808904, G6PD6 (109810066), G6PD2 (109812423). Alternatively: beta-D-Glucose 6-phosphate + NAD+ <=> D-Glucono-1,5-lactone 6-phosphate + NADH + H+ (R10907, EC 1.1.1.363). Catalysed by glucose-6-phosphate 1-dehydrogenase: 109789343, G6PD4, 109808904, G6PD6, G6PD2.
Step 2: D-Glucono-1,5-lactone 6-phosphate => 6-Phospho-D-gluconate. D-Glucono-1,5-lactone 6-phosphate + H2O <=> 6-Phospho-D-gluconate (R02035, EC 3.1.1.31). Catalysed by 6-phosphogluconolactonase: 109794562, 109795013, PGL1 (109796044), 109816246.
Step 3: 6-Phospho-D-gluconate => D-Ribulose 5-phosphate. 6-Phospho-D-gluconate + NADP+ <=> D-Ribulose 5-phosphate + CO2 + NADPH + H+ (R01528, EC 1.1.1.44). Catalysed by 6-phosphogluconate dehydrogenase: 109806574, 109817236. Alternatively: 6-Phospho-D-gluconate + NAD+ <=> D-Ribulose 5-phosphate + CO2 + NADH + H+ (R10221, EC 1.1.1.343). Catalysed by 6-phosphogluconate dehydrogenase: 109806574, 109817236.
Step 4: D-Ribulose 5-phosphate <=> D-Xylulose 5-phosphate. Reaction R01529 (RPE, 109817121, 109817122, 109817125), as in step 13 of reaction sequence 1.
Step 5: From the product of step 3: D-Ribulose 5-phosphate <=> D-Ribose 5-phosphate. Reaction R01056 (RPI2, EMB3119, 109804557), as in step 12 of reaction sequence 1.
Step 6: D-Ribose 5-phosphate + D-Xylulose 5-phosphate <=> Sedoheptulose 7-phosphate + D-Glyceraldehyde 3-phosphate. Reaction R01641 (109795928, 109815128), as in step 11 of reaction sequence 1.
Step 7: Sedoheptulose 7-phosphate + D-Glyceraldehyde 3-phosphate <=> D-Erythrose 4-phosphate + D-Fructose 6-phosphate. Reaction R08575 (TRA2, 109807827, 109813681), as in step 9 of reaction sequence 1.
Step 8: D-Erythrose 4-phosphate + D-Xylulose 5-phosphate <=> D-Fructose 6-phosphate + D-Glyceraldehyde 3-phosphate. Reaction R01067 (109795928, 109815128), as in step 7 of reaction sequence 1.
Step 9: D-Fructose 6-phosphate <=> alpha-D-Glucose 6-phosphate. alpha-D-Glucose 6-phosphate <=> D-Fructose 6-phosphate (R13199, EC 5.3.1.9). Catalysed by glucose-6-phosphate isomerase: 109797662, 109801985, 109815019, 109815773.
Step 10: alpha-D-Glucose 6-phosphate <=> beta-D-Glucose 6-phosphate (R02739, EC 5.3.1.9). Catalysed by glucose-6-phosphate isomerase: 109797662, 109801985, 109815019, 109815773.

## Reaction sequence 4
Step 1: alpha-D-Glucose => alpha-D-Glucose 6-phosphate. ATP + alpha-D-Glucose <=> ADP + alpha-D-Glucose 6-phosphate (R01786, EC 2.7.1.1). Catalysed by hexokinase: 109798736, HXK1 (109799504), 109804264, 109809282, HKL3 (109810524), 109810835, HXK3 (109817366).
Step 2: alpha-D-Glucose 6-phosphate <=> D-Fructose 6-phosphate. Reaction R13199 (109797662, 109801985, 109815019, 109815773), as in step 9 of reaction sequence 3.
Step 3: D-Fructose 6-phosphate => D-Fructose 1,6-bisphosphate. ATP + D-Fructose 6-phosphate <=> ADP + D-Fructose 1,6-bisphosphate (R00756, EC 2.7.1.11). Catalysed by 6-phosphofructokinase 1: 109796204, 109799663, 109801373, PFK1 (109804172), 109805226, 109807871, 109808294, PFK2 (109811331), 109818373.
Step 4: D-Fructose 1,6-bisphosphate <=> Glycerone phosphate + D-Glyceraldehyde 3-phosphate. Reaction R01068 (PDE345, 109790705, 109796970, 109798517, 109801978, 109805018, 109808965, 109818034), as in step 5 of reaction sequence 1.
Step 5: Glycerone phosphate <=> D-Glyceraldehyde 3-phosphate. Reaction R01015 (TIM, TPI), as in step 4 of reaction sequence 1.
Step 6: D-Glyceraldehyde 3-phosphate <=> 3-Phospho-D-glyceroyl phosphate. Reaction R01061 (109791482, 109796030, 109796067, 109796068, 109797918, 109809239, 109810086), as in step 3 of reaction sequence 1. Alternatively: Reaction R01063 (109791812, GAPB), as in step 3 of reaction sequence 1.
Step 7: 3-Phospho-D-glyceroyl phosphate <=> 3-Phospho-D-glycerate. Reaction R01512 (109792930, 109792931, 109813257), as in step 2 of reaction sequence 1.
Step 8: 3-Phospho-D-glycerate <=> 2-Phospho-D-glycerate. 2-Phospho-D-glycerate <=> 3-Phospho-D-glycerate (R01518, EC 5.4.2.11, 5.4.2.12). Catalysed by 2,3-bisphosphoglycerate-dependent phosphoglycerate mutase: 109791894, 109792874, 109810761, 109816372; 2,3-bisphosphoglycerate-independent phosphoglycerate mutase: 109818417; 2,3-bisphosphoglycerate-dependent phosphoglycerate mutase: 109803817, 109804569.
Step 9: 2-Phospho-D-glycerate <=> Phosphoenolpyruvate. 2-Phospho-D-glycerate <=> Phosphoenolpyruvate + H2O (R00658, EC 4.2.1.11). Catalysed by enolase 1/2/3: 109792602, 109797649, ENO1 (109800020), ENOC (109817376).
Step 10: Phosphoenolpyruvate => Pyruvate. ATP + Pyruvate <=> ADP + Phosphoenolpyruvate (R00200, EC 2.7.1.40). Catalysed by pyruvate kinase: 109787759, 109789442, 109795043, 109795302, 109795505, 109796871, 109801384, 109808229, PKP-ALPHA (109808815), 109812545, 109813735, 109818531, 109818694.

## Reaction sequence 5
Step 1: Acetyl-CoA + Oxaloacetate <=> Citrate. Citrate + CoA <=> Acetyl-CoA + H2O + Oxaloacetate (R00351, EC 2.3.3.1). Catalysed by citrate synthase: 109788936, ATCS (109806129), 109814674.
Step 2: Citrate => Isocitrate. Citrate <=> cis-Aconitate + H2O (R01325, EC 4.2.1.3). Catalysed by aconitate hydratase: ACO1 (109800138), 109814233, 109817391. Then: Isocitrate <=> cis-Aconitate + H2O (R01900, EC 4.2.1.3). Catalysed by aconitate hydratase: ACO1, 109814233, 109817391. Alternatively: Citrate <=> Isocitrate (R01324, EC 4.2.1.3). Catalysed by aconitate hydratase: ACO1, 109814233, 109817391.
Step 3: Isocitrate => 2-Oxoglutarate. Isocitrate + NADP+ <=> Oxalosuccinate + NADPH + H+ (R01899, EC 1.1.1.42). Catalysed by isocitrate dehydrogenase: 109792495, 109807897, CICDH (109814168). Then: Oxalosuccinate <=> 2-Oxoglutarate + CO2 (R00268, EC 1.1.1.42). Catalysed by isocitrate dehydrogenase: 109792495, 109807897, CICDH. Alternatively: Isocitrate + NADP+ <=> 2-Oxoglutarate + CO2 + NADPH + H+ (R00267, EC 1.1.1.42). Catalysed by isocitrate dehydrogenase: 109792495, 109807897, CICDH. Alternatively: Isocitrate + NAD+ <=> 2-Oxoglutarate + CO2 + NADH + H+ (R00709, EC 1.1.1.41). Catalysed by isocitrate dehydrogenase (NAD+): 109800145, IDH-V (109800726), 109815389, 109819281.
Step 4: 2-Oxoglutarate + Enzyme N6-(lipoyl)lysine => [Dihydrolipoyllysine-residue succinyltransferase] S-succinyldihydrolipoyllysine. 2-Oxoglutarate + Thiamin diphosphate <=> 3-Carboxy-1-hydroxypropyl-ThPP + CO2 (R00621, EC 1.2.4.2). Catalysed by 2-oxoglutarate dehydrogenase E1 component: 109812391, 109815916. Then: 3-Carboxy-1-hydroxypropyl-ThPP + Enzyme N6-(lipoyl)lysine <=> [Dihydrolipoyllysine-residue succinyltransferase] S-succinyldihydrolipoyllysine + Thiamin diphosphate (R03316, EC 1.2.4.2). Catalysed by 2-oxoglutarate dehydrogenase E1 component: 109812391, 109815916. Alternatively: 2-Oxoglutarate + Enzyme N6-(lipoyl)lysine <=> [Dihydrolipoyllysine-residue succinyltransferase] S-succinyldihydrolipoyllysine + CO2 (R01700, EC 1.2.4.2). Catalysed by 2-oxoglutarate dehydrogenase E1 component: 109812391, 109815916.
Step 5: [Dihydrolipoyllysine-residue succinyltransferase] S-succinyldihydrolipoyllysine => Succinyl-CoA + Enzyme N6-(dihydrolipoyl)lysine. Succinyl-CoA + Enzyme N6-(dihydrolipoyl)lysine <=> CoA + [Dihydrolipoyllysine-residue succinyltransferase] S-succinyldihydrolipoyllysine (R02570, EC 2.3.1.61). Catalysed by 2-oxoglutarate dehydrogenase E2 component (dihydrolipoamide succinyltransferase): 109818236.
Step 6: Enzyme N6-(dihydrolipoyl)lysine => Enzyme N6-(lipoyl)lysine. Enzyme N6-(dihydrolipoyl)lysine + NAD+ <=> Enzyme N6-(lipoyl)lysine + NADH + H+ (R07618, EC 1.8.1.4). Catalysed by dihydrolipoyl dehydrogenase: 109793046, LPD1, 109811008.
Step 7: Succinyl-CoA <=> Succinate. GTP + Succinate + CoA <=> GDP + Orthophosphate + Succinyl-CoA (R00432, EC 6.2.1.4). Catalysed by succinyl-CoA synthetase alpha subunit: 109797466; succinyl-CoA synthetase beta subunit: 109795414. Alternatively: ITP + Succinate + CoA <=> IDP + Orthophosphate + Succinyl-CoA (R00727, EC 6.2.1.4). Catalysed by succinyl-CoA synthetase alpha subunit: 109797466; succinyl-CoA synthetase beta subunit: 109795414.
Step 8: Succinate <=> Fumarate. Quinone + Succinate <=> Hydroquinone + Fumarate (R02164, EC 1.3.5.1). Catalysed by succinate dehydrogenase (ubiquinone) flavoprotein subunit: 109800821, 109810493; succinate dehydrogenase (ubiquinone) iron-sulfur subunit: 109812842; succinate dehydrogenase (ubiquinone) cytochrome b560 subunit: 109814241; succinate dehydrogenase (ubiquinone) subunit 4: SDH4 (109815179).
Step 9: Fumarate <=> (S)-Malate. (S)-Malate <=> Fumarate + H2O (R01082, EC 4.2.1.2). Catalysed by fumarate hydratase, class II: 109789635.
Step 10: (S)-Malate <=> Oxaloacetate. (S)-Malate + NAD+ <=> Oxaloacetate + NADH + H+ (R00342, EC 1.1.1.37). Catalysed by malate dehydrogenase: 109788860, 109805010; malate dehydrogenase: 109801047, MMDH1 (109805832), MDH (109809274), 109809827.

## Reaction sequence 6
Step 1: Phosphoenolpyruvate => Oxaloacetate. Orthophosphate + Oxaloacetate <=> H2O + Phosphoenolpyruvate + CO2 (R00345, EC 4.1.1.31). Catalysed by phosphoenolpyruvate carboxylase: PPC4 (109792814), 109805576, 109810364, 109810580, 109811930, 109815935.
Step 2: Oxaloacetate <=> L-Aspartate. L-Aspartate + 2-Oxoglutarate <=> Oxaloacetate + L-Glutamate (R00355, EC 2.6.1.1). Catalysed by aspartate aminotransferase, cytoplasmic: ASP3 (109800915); aspartate aminotransferase, mitochondrial: ASP1 (109799344), 109814125.
Step 3: L-Aspartate <=> Oxaloacetate. Reaction R00355 (ASP3, ASP1, 109814125), as in step 2 of reaction sequence 6.
Step 4: Oxaloacetate <=> (S)-Malate. Reaction R00342 (109788860, 109805010, 109801047, MMDH1, MDH, 109809827), as in step 10 of reaction sequence 5.
Step 5: (S)-Malate <=> Pyruvate. (S)-Malate + NAD+ <=> Pyruvate + CO2 + NADH + H+ (R00214, EC 1.1.1.39). Catalysed by malate dehydrogenase (decarboxylating): 109797379, 109803053, NAD-ME1 (109808017).
Step 6: Pyruvate <=> L-Alanine. L-Alanine + 2-Oxoglutarate <=> Pyruvate + L-Glutamate (R00258, EC 2.6.1.2). Catalysed by alanine transaminase: 109817508; glutamate--glyoxylate aminotransferase: AOAT2.
Step 7: L-Alanine <=> Pyruvate. Reaction R00258 (109817508, AOAT2), as in step 6 of reaction sequence 6.
Step 8: Pyruvate => Phosphoenolpyruvate. ATP + Pyruvate + Orthophosphate <=> AMP + Phosphoenolpyruvate + Diphosphate (R00206, EC 2.7.9.1). Catalysed by pyruvate, orthophosphate dikinase: PPDK (109807808).

## Reaction sequence 7
Step 1: Acetyl-CoA + Oxaloacetate <=> Citrate. Reaction R00351 (109788936, ATCS, 109814674), as in step 1 of reaction sequence 5.
Step 2: Citrate => cis-Aconitate. Reaction R01325 (ACO1, 109814233, 109817391), as in step 2 of reaction sequence 5.
Step 3: cis-Aconitate => Isocitrate. Reaction R01900 (ACO1, 109814233, 109817391), as in step 2 of reaction sequence 5.
Step 4: Isocitrate => Glyoxylate. Isocitrate <=> Succinate + Glyoxylate (R00479, EC 4.1.3.1). Catalysed by isocitrate/methylisocitrate lyase: ICL (109790422).
Step 5: Acetyl-CoA + Glyoxylate <=> (S)-Malate. (S)-Malate + CoA <=> Acetyl-CoA + H2O + Glyoxylate (R00472, EC 2.3.3.9). Catalysed by malate synthase: 109800058, MLS (109800100).
Step 6: (S)-Malate <=> Oxaloacetate. Reaction R00342 (109788860, 109805010, 109801047, MMDH1, MDH, 109809827), as in step 10 of reaction sequence 5.

## Reaction sequence 8
Step 1: Phosphoenolpyruvate => Oxaloacetate. Reaction R00345 (PPC4, 109805576, 109810364, 109810580, 109811930, 109815935), as in step 1 of reaction sequence 6.
Step 2: Oxaloacetate <=> (S)-Malate. (S)-Malate + NADP+ <=> Oxaloacetate + NADPH + H+ (R00343, EC 1.1.1.82). Catalysed by malate dehydrogenase (NADP+): 109805341.
Step 3: (S)-Malate <=> Pyruvate + CO2. (S)-Malate + NADP+ <=> Pyruvate + CO2 + NADPH + H+ (R00216, EC 1.1.1.40). Catalysed by malate dehydrogenase (oxaloacetate-decarboxylating)(NADP+): 109790274, 109803677, 109808063, 109809804, 109818045.
Step 4: Pyruvate => Phosphoenolpyruvate. Reaction R00206 (PPDK), as in step 8 of reaction sequence 6.

## Reaction sequence 9
Step 1: Glycine + Lipoylprotein <=> [Protein]-S8-aminomethyldihydrolipoyllysine + CO2 (R03425, EC 1.4.4.2). Catalysed by glycine cleavage system P protein (glycine dehydrogenase): 109796115, 109811124.
Step 2: [Protein]-S8-aminomethyldihydrolipoyllysine + Tetrahydrofolate <=> Dihydrolipoylprotein + 5,10-Methylenetetrahydrofolate + Ammonia (R04125, EC 2.1.2.10). Catalysed by glycine cleavage system T protein (aminomethyltransferase): 109804187, 109808775.
Step 3: Dihydrolipoylprotein => Lipoylprotein. Dihydrolipoylprotein + NAD+ <=> Lipoylprotein + NADH + H+ (R03815, EC 1.8.1.4). Catalysed by dihydrolipoyl dehydrogenase: 109793046, LPD1, 109811008.
Step 4: From the substrate of step 2: Glycine + Tetrahydrofolate => Ammonia + 5,10-Methylenetetrahydrofolate. Reaction R01221 (109796115, 109811124, 109793046, LPD1, 109811008, 109804187, 109808775, 109800868, 109805426, 109807757), as in step 10 of reaction sequence 2.

## Reaction sequence 10
Step 1: 3-Phospho-D-glycerate => 3-Phosphonooxypyruvate. 3-Phospho-D-glycerate + NAD+ <=> 3-Phosphonooxypyruvate + NADH + H+ (R01513, EC 1.1.1.95). Catalysed by D-3-phosphoglycerate dehydrogenase / 2-oxoglutarate reductase: 109795032, 109807040, 109812684.
Step 2: 3-Phosphonooxypyruvate => O-Phospho-L-serine. O-Phospho-L-serine + 2-Oxoglutarate <=> 3-Phosphonooxypyruvate + L-Glutamate (R04173, EC 2.6.1.52). Catalysed by phosphoserine aminotransferase: 109798642, 109801192.
Step 3: O-Phospho-L-serine => L-Serine. O-Phospho-L-serine + H2O <=> L-Serine + Orthophosphate (R00582, EC 3.1.3.3). Catalysed by phosphoserine phosphatase: PSP (109815964).

## Reaction sequence 11
Step 1: L-Serine => O-Acetyl-L-serine. L-Serine + Acetyl-CoA <=> O-Acetyl-L-serine + CoA (R00586, EC 2.3.1.30). Catalysed by serine O-acetyltransferase: 109788142, 109788323, 109798522, 109800881, SERAT1;1 (109808317).
Step 2: O-Acetyl-L-serine + Hydrogen sulfide => L-Cysteine. O-Acetyl-L-serine + Hydrogen sulfide <=> L-Cysteine + Acetate (R00897, EC 2.5.1.47). Catalysed by cysteine synthase: 109787939, 109792315, 109792332, 109792795, 109794291, 109803639, 109808446, 109815582; L-3-cyanoalanine synthase/ cysteine synthase: CYSC1 (109802499).

## Reaction sequence 12 (genes listed for only part of it)
Step 1: Propanoyl-CoA => Propenoyl-CoA. Propanoyl-CoA + Oxygen <=> Propenoyl-CoA + Hydrogen peroxide (R12356, EC 1.3.3.6). Catalysed by acyl-CoA oxidase: 109800244, 109809855, 109810587, 109813631, ACX4 (109815394), ACX2 (109816357).
Step 2: Propenoyl-CoA => 3-Hydroxypropionyl-CoA. Reaction R03045. No gene is listed for this step.
Step 3: 3-Hydroxypropionyl-CoA => 3-Hydroxypropanoate. 3-Hydroxypropanoate + CoA <=> 3-Hydroxypropionyl-CoA + H2O (R03158, EC 3.1.2.4). Catalysed by 3-hydroxyisobutyryl-CoA hydrolase: 109790644, 109793712, 109799848, 109803422, 109811258.
Step 4: 3-Hydroxypropanoate => 3-Oxopropanoate. 3-Hydroxypropanoate + NAD+ <=> 3-Oxopropanoate + NADH + H+ (R01608, EC 1.1.1.59). Catalysed by 3-hydroxyisobutyrate/3-hydroxypropionate dehydrogenase: 109803365.
Step 5: 3-Oxopropanoate => Acetyl-CoA. 3-Oxopropanoate + CoA + NAD+ <=> Acetyl-CoA + CO2 + NADH + H+ (R00705, EC 1.2.1.18, 1.2.1.27). Catalysed by malonate-semialdehyde dehydrogenase (acetylating) / methylmalonate-semialdehyde dehydrogenase: 109803240, 109803242, ALDH6B2 (109805205). Alternatively: 3-Oxopropanoate + CoA + NADP+ <=> Acetyl-CoA + CO2 + NADPH + H+ (R00706, EC 1.2.1.18). Catalysed by malonate-semialdehyde dehydrogenase (acetylating) / methylmalonate-semialdehyde dehydrogenase: 109803240, 109803242, ALDH6B2.

## Further reactions
* Acetyl-CoA => Malonyl-CoA. ATP + Acetyl-CoA + HCO3- <=> ADP + Orthophosphate + Malonyl-CoA (R00742, EC 6.4.1.2). Catalysed by acetyl-CoA carboxylase, biotin carboxylase subunit: CAC2 (109799596); acetyl-CoA carboxylase carboxyl transferase subunit alpha: 109802951, CAC3 (109815065); acetyl-CoA carboxylase carboxyl transferase subunit beta: accD (29293588); acetyl-CoA carboxylase biotin carboxyl carrier protein: 109788422, 109788423, 109788427, 109801759, 109802161, 109804905.
* Succinate semialdehyde <=> 4-Hydroxybutanoic acid. 4-Hydroxybutanoic acid + NADP+ <=> Succinate semialdehyde + H+ + NADPH (R09281, EC 1.1.1.-). Catalysed by glyoxylate/succinic semialdehyde reductase: GLYR2, 109808326.
* Acetoacetyl-CoA <=> Acetyl-CoA. 2 Acetyl-CoA <=> CoA + Acetoacetyl-CoA (R00238, EC 2.3.1.9). Catalysed by acetyl-CoA C-acetyltransferase: 109811393, 109814357.
* Acetate => Acetyl-CoA. ATP + Acetate + CoA <=> AMP + Diphosphate + Acetyl-CoA (R00235, EC 6.2.1.1). Catalysed by acetyl-CoA synthetase: ACS (109791507); acetate/butyrate---CoA ligase: 109811435.
* Formate + Tetrahydrofolate => 10-Formyltetrahydrofolate. Tetrahydrofolate + Formate + ATP <=> ADP + Orthophosphate + 10-Formyltetrahydrofolate (R00943, EC 6.3.4.3). Catalysed by formate--tetrahydrofolate ligase: THFS (109815114).
* 5,10-Methylenetetrahydrofolate => 5-Methyltetrahydrofolate. 5-Methyltetrahydrofolate + NAD+ <=> 5,10-Methylenetetrahydrofolate + NADH + H+ (R07168, EC 1.5.1.54). Catalysed by methylenetetrahydrofolate reductase (NADH): 109815598.
* Oxaloacetate => Phosphoenolpyruvate. ATP + Oxaloacetate <=> ADP + Phosphoenolpyruvate + CO2 (R00341, EC 4.1.1.49). Catalysed by phosphoenolpyruvate carboxykinase (ATP): PCK1 (109801060), 109806401.
* D-Ribose 5-phosphate <=> 5-Phospho-alpha-D-ribose 1-diphosphate. ATP + D-Ribose 5-phosphate <=> AMP + 5-Phospho-alpha-D-ribose 1-diphosphate (R01049, EC 2.7.6.1). Catalysed by ribose-phosphate pyrophosphokinase: 109797547, 109808536.
* 2-Oxoglutarate <=> L-Glutamate. L-Glutamate + NADP+ + H2O <=> 2-Oxoglutarate + Ammonia + NADPH + H+ (R00248, EC 1.4.1.3). Catalysed by glutamate dehydrogenase (NAD(P)+): 109801077, 109802024, 109804487, 109811811.
* Pyruvate => Acetyl-CoA. Pyruvate + CoA + NAD+ <=> Acetyl-CoA + CO2 + NADH + H+ (R00209, EC 1.2.1.104). Catalysed by pyruvate dehydrogenase E1 component subunit alpha: 109790789, 109798020, 109801411, 109809069; pyruvate dehydrogenase E1 component subunit beta: 109789741, MAB1 (109802409), 109815293; dihydrolipoyl dehydrogenase: 109793046, LPD1, 109811008; pyruvate dehydrogenase E2 component (dihydrolipoyllysine-residue acetyltransferase): LTA3 (109789441), EMB3003 (109792863), LTA2 (109797986), 109802837.
* Butanoyl-CoA => Crotonoyl-CoA. Butanoyl-CoA + FAD <=> FADH2 + Crotonoyl-CoA (R01175, EC 1.3.3.6). Catalysed by acyl-CoA oxidase: 109800244, 109809855, 109810587, 109813631, ACX4, ACX2.
* (S)-3-Hydroxybutanoyl-CoA <=> Acetoacetyl-CoA. (S)-3-Hydroxybutanoyl-CoA + NADP+ <=> Acetoacetyl-CoA + NADPH + H+ (R01976, EC 1.1.1.157). Catalysed by 3-hydroxybutyryl-CoA dehydrogenase: 109812919.
* D-Glyceraldehyde 3-phosphate => 3-Phospho-D-glycerate. D-Glyceraldehyde 3-phosphate + NADP+ + H2O <=> 3-Phospho-D-glycerate + NADPH + H+ (R01058, EC 1.2.1.9). Catalysed by glyceraldehyde-3-phosphate dehydrogenase (NADP+): ALDH11A3 (109787948), 109816003.
* 2-Oxoglutarate => Succinyl-CoA. 2-Oxoglutarate + CoA + NAD+ <=> Succinyl-CoA + CO2 + NADH + H+ (R08549, EC 1.2.1.105). Catalysed by 2-oxoglutarate dehydrogenase E1 component: 109812391, 109815916; dihydrolipoyl dehydrogenase: 109793046, LPD1, 109811008; 2-oxoglutarate dehydrogenase E2 component (dihydrolipoamide succinyltransferase): 109818236.
* alpha-D-Glucose 6-phosphate <=> beta-D-Fructose 6-phosphate (R02740, EC 5.3.1.9). Catalysed by glucose-6-phosphate isomerase: 109797662, 109801985, 109815019, 109815773.
* L-Serine => Ammonia + Pyruvate. L-Serine <=> Pyruvate + Ammonia (R00220, EC 4.3.1.19). Catalysed by threonine dehydratase: OMR1 (109793745).
* Formate => CO2. Formate + NAD+ <=> H+ + CO2 + NADH (R00519, EC 1.17.1.9). Catalysed by formate dehydrogenase: 109788822, 109788826.
* D-Gluconic acid => 6-Phospho-D-gluconate. ATP + D-Gluconic acid <=> ADP + 6-Phospho-D-gluconate (R01737, EC 2.7.1.12). Catalysed by gluconokinase: 109795883.
* Formaldehyde => Formate. S-Formylglutathione + H2O <=> Formate + Glutathione (R00527, EC 3.1.2.12). Catalysed by S-formylglutathione hydrolase: SFGH (109792250).
* Formaldehyde => Formate. S-(Hydroxymethyl)glutathione + NAD+ <=> S-Formylglutathione + NADH + H+ (R06983, EC 1.1.1.284). Catalysed by S-(hydroxymethyl)glutathione dehydrogenase / alcohol dehydrogenase: 109787935, 109788388, 109796918, 109798807, 109808285, 109808297, 109808886, 109809381.
* Formamide => Formate + Ammonia. Formamide + H2O <=> Formate + Ammonia (R00524, EC 3.5.1.49). Catalysed by formamidase: 109809651.

This pathway is Carbon metabolism - Cajanus cajan (pigeon pea).
KEGG pathway ccaj01200
Class: Pathway map

## Modules complete in this genome
* Serine biosynthesis, glycerate-3P => serine (M00020)
* Cysteine biosynthesis, serine => cysteine (M00021)
* Citrate cycle, first carbon oxidation, oxaloacetate => 2-oxoglutarate (M00010)
* Citrate cycle, second carbon oxidation, 2-oxoglutarate => oxaloacetate (M00011)
* Glyoxylate cycle (M00012)
* Glycolysis, core module involving three-carbon compounds (M00002)
* Pentose phosphate pathway (Pentose phosphate cycle) (M00004)
* PRPP biosynthesis, ribose-5P => PRPP (M00005)
* Pentose phosphate pathway, oxidative phase, glucose-6P => ribulose-5P (M00006)
* Glycolysis (Embden-Meyerhof pathway), glucose => pyruvate (M00001)
* Pentose phosphate pathway, non-oxidative phase, fructose-6P => ribose-5P (M00007)
* Citrate cycle (TCA cycle, Krebs cycle) (M00009)
* C4-dicarboxylic acid cycle, phosphoenolpyruvate carboxykinase type (M00170)
* C4-dicarboxylic acid cycle, NAD - malic enzyme type (M00171)
* C4-dicarboxylic acid cycle, NADP - malic enzyme type (M00172)
* Glycine cleavage system (M00621)
* Photorespiration (M00532)
* CAM (Crassulacean acid metabolism), dark (M00168)
* Pyruvate oxidation, pyruvate => acetyl-CoA (M00307)
* Reductive pentose phosphate cycle (Calvin cycle) (M00165)
* CAM (Crassulacean acid metabolism), light (M00169)
